# Bacterial chemotaxis - Burkholderia sp. JP2-270
KEGG pathway burk02030
Organism: Burkholderia sp. JP2-270 (Prokaryotes > Bacteria > Betaproteobacteria > Burkholderia)
The steps and any description are KEGG's general ones. This genome's genes are matched to them by orthology.
Class: Cellular Processes > Cell motility

Chemotaxis is the process by which cells sense chemical gradients in their environment and then move towards more favorable conditions. In chemotaxis, events at the receptors control autophosphorylation of the CheA histidine kinase, and the phosphohistidine is the substrate for the response regulator CheY, which catalyzes the transfer of the phosphoryl group to a conserved aspartate. The resulting CheY-P can interact with the switch mechanism in the motor. This interaction causes a change in behavior, such as in direction or speed of rotation of flagella.

Interactions and regulation (reference wiring, genes placed by orthology):
Key: -> activation, -| inhibition, => induced expression, =| repressed expression, --- binding, -+- dissociation, ..> indirect effect, -/- lost interaction, ... state change.
DM992_03005 [cheA]/DM992_19955 [cheA]/DM992_38100 [cheA] -> DM992_02975 [cheY]/DM992_03010 [cheY]/DM992_19935 [cheY]; DM992_02980 [cheB]/DM992_38105 [cheB] (phosphorylation)
DM992_02980 [cheB]/DM992_38105 [cheB] -> DM992_05700 [mcp] group (DM992_05700 [mcp], DM992_14265 [mcp], DM992_14665 [mcp], DM992_16760 [mcp], DM992_18385 [mcp], DM992_18775 [mcp], DM992_21625 [mcp], DM992_23405 [mcp], DM992_27670 [mcp], DM992_34160 [mcp], DM992_34210 [mcp], DM992_02995 [tsr], DM992_13130 [tsr], DM992_25095 [tsr], DM992_31425 [tsr], DM992_34685 [tsr]); DM992_24475 [aer]/DM992_24480 [aer] (demethylation, inhibition)
DM992_24475 [aer]/DM992_24480 [aer] -> the complex of DM992_03000 [cheW]/DM992_38080 [cheW]/DM992_38090 [cheW] + DM992_03005 [cheA]/DM992_19955 [cheA]/DM992_38100 [cheA]
DM992_05700 [mcp] group -> the complex of DM992_03000 [cheW]/DM992_38080 [cheW]/DM992_38090 [cheW] + DM992_03005 [cheA]/DM992_19955 [cheA]/DM992_38100 [cheA]
DM992_02975 [cheY]/DM992_03010 [cheY]/DM992_19935 [cheY] ..> the complex of DM992_03725 [fliN] + DM992_03720 [fliM] + DM992_04520 [fliG]
DM992_02975 [cheY]/DM992_03010 [cheY]/DM992_19935 [cheY] -+- DM992_25955 [cheC]
DM992_25955 [cheC] --- cheD
cheD -> DM992_05700 [mcp] group; DM992_24475 [aer]/DM992_24480 [aer]
the complex of DM992_03725 [fliN] + DM992_03720 [fliM] + DM992_04520 [fliG] ..> the complex of motA/DM992_29375 [motA] + DM992_03015 [motB]/DM992_29380 [motB]
DM992_02990 [cheR]/DM992_38085 [cheR] -> DM992_05700 [mcp] group; DM992_24475 [aer]/DM992_24480 [aer] (methylation, inhibition)
DM992_02970 [cheZ] -| DM992_02975 [cheY]/DM992_03010 [cheY]/DM992_19935 [cheY] (dephosphorylation)
DM992_03725 [fliN] -| DM992_02975 [cheY]/DM992_03010 [cheY]/DM992_19935 [cheY] (dephosphorylation)
D-Ribose -> DM992_13155 [rbsB] group (DM992_13155 [rbsB], DM992_13490 [rbsB], DM992_20710 [rbsB], DM992_21610 [rbsB], DM992_22825 [rbsB], DM992_34250 [rbsB])
Dipeptide -> DM992_04625 [dppA]/DM992_05215 [dppA]/DM992_20295 [dppA]
Serine -> DM992_02995 [tsr] group (DM992_02995 [tsr], DM992_13130 [tsr], DM992_25095 [tsr], DM992_31425 [tsr], DM992_34685 [tsr])
DM992_02995 [tsr] group -> the complex of DM992_03000 [cheW]/DM992_38080 [cheW]/DM992_38090 [cheW] + DM992_03005 [cheA]/DM992_19955 [cheA]/DM992_38100 [cheA]

Genes:
DM992_02970: protein phosphatase CheZ [K03414]
DM992_02975: chemotaxis protein CheY [K03413]
DM992_02980: chemotaxis response regulator protein-glutamate methylesterase [K03412; EC 3.1.1.61, 3.5.1.44]
cheD (DM992_02985): chemoreceptor glutamine deamidase CheD [K03411; EC 3.5.1.44]
DM992_02990: chemotaxis protein CheR [K00575; EC 2.1.1.80]
DM992_02995: methyl-accepting chemotaxis protein [K05874]
DM992_03000: chemotaxis protein CheW [K03408]
DM992_03005: chemotaxis protein CheA [K03407; EC 2.7.13.3]
DM992_03010: response regulator [K03413]
DM992_03015: motility protein MotB [K02557]
motA (DM992_03020): flagellar motor stator protein MotA [K02556]
DM992_03720: flagellar motor switch protein FliM [K02416]
DM992_03725: flagellar motor switch protein FliN [K02417]
DM992_04520: flagellar motor switch protein FliG [K02410]
DM992_04625: ABC transporter substrate-binding protein [K12368]
DM992_05215: ABC transporter substrate-binding protein [K12368]
DM992_05700: hypothetical protein [K03406]
DM992_13130: hypothetical protein [K05874]
DM992_13155: sugar ABC transporter substrate-binding protein [K10439]
DM992_13490: ABC transporter [K10439]
DM992_14265: methyl-accepting chemotaxis protein [K03406]
DM992_14665: chemotaxis protein [K03406]
DM992_16760: methyl-accepting chemotaxis protein [K03406]
DM992_18385: chemotaxis protein [K03406]
DM992_18775: methyl-accepting chemotaxis protein [K03406]
DM992_19935: response regulator [K03413]
DM992_19955: chemotaxis protein CheA [K03407; EC 2.7.13.3]
DM992_20295: ABC transporter substrate-binding protein [K12368]
DM992_20710: hypothetical protein [K10439]
DM992_21610: LacI family transcriptional regulator [K10439]
DM992_21625: hypothetical protein [K03406]
DM992_22825: BMP family ABC transporter substrate-binding protein [K10439]
DM992_23405: methyl-accepting chemotaxis protein [K03406]
DM992_24475: hypothetical protein [K03776]
DM992_24480: hypothetical protein [K03776]
DM992_25095: methyl-accepting chemotaxis protein [K05874]
DM992_25955: chemotaxis protein [K03410]
DM992_27670: methyl-accepting chemotaxis protein [K03406]
DM992_29375: flagellar motor protein [K02556]
DM992_29380: motility protein B [K02557]
DM992_31425: hypothetical protein [K05874]
DM992_34160: chemotaxis protein [K03406]
DM992_34210: methyl-accepting chemotaxis protein [K03406]
DM992_34250: LacI family transcriptional regulator [K10439]
DM992_34685: methyl-accepting chemotaxis protein [K05874]
DM992_38080: chemotaxis protein CheW [K03408]
DM992_38085: chemotaxis protein CheR [K00575; EC 2.1.1.80]
DM992_38090: chemotaxis protein CheW [K03408]
DM992_38100: hybrid sensor histidine kinase/response regulator [K03407; EC 2.7.13.3]
DM992_38105: chemotaxis response regulator protein-glutamate methylesterase [K03412; EC 3.1.1.61, 3.5.1.44]

Compounds on the reference map, across all species:
L-Aspartate; Dipeptide; D-Ribose; D-Galactose; Maltose; Serine

Related pathways:
Flagellar assembly
